Arachidonic acid metabolism in Saccharomyces cerevisiae S288C
Subsystem of The Consensus Genome-Scale Metabolic Model of Yeast (hongzhonglu/digital_cell_course), a genome-scale metabolic model of Saccharomyces cerevisiae S288C. It holds 6 reactions and 1 gene.

1. leukotriene A4 hydrolase (r_0703), EC 3.3.2.6
   H2O + leukotriene A4 <-> (5S,6S)-di-HETE  (cytoplasm)
   Genes: LAP2
   Evidence: PMID 11601994

2. leukotriene A4 hydrolase (r_0704), EC 3.3.2.6
   H2O + leukotriene A4 <-> (5S,6S)-di-HETE  (nucleus)
   Genes: LAP2
   Evidence: PMID 11601994

3. leukotriene A4 hydrolase (r_0705), EC 3.3.2.6
   H2O + leukotriene A4 <-> Delta(6)-trans,Delta(8)-cis-leukotriene B4  (cytoplasm)
   Genes: LAP2
   Evidence: PMID 11601994

4. leukotriene A4 hydrolase (r_0706), EC 3.3.2.6
   H2O + leukotriene A4 <-> Delta(6)-trans,Delta(8)-cis-leukotriene B4  (nucleus)
   Genes: LAP2
   Evidence: PMID 11601994

5. leukotriene A4 hydrolase (r_0707), EC 3.3.2.6
   H2O + leukotriene A4 <-> leukotriene B4  (cytoplasm)
   Genes: LAP2
   Evidence: PMID 11601994

6. leukotriene A4 hydrolase (r_0708), EC 3.3.2.6
   H2O + leukotriene A4 <-> leukotriene B4  (nucleus)
   Genes: LAP2
   Evidence: PMID 11601994